# Metabolic pathways - Yersinia frederiksenii (part 6 of 9)
KEGG pathway yfr01100
Organism: Yersinia frederiksenii (Prokaryotes > Bacteria > Enterobacteria > Yersinia)
Projected from a reference pathway through KEGG orthologs, so not all of it need apply to this organism.

Further reactions:
  3-Hydroxypropionyl-CoA <=> Propenoyl-CoA. 3-Hydroxypropionyl-CoA <=> Propenoyl-CoA + H2O (R03045, EC 4.2.1.17). Catalysed by 3-hydroxyacyl-CoA dehydrogenase / enoyl-CoA hydratase / 3-hydroxybutyryl-CoA epimerase: fadJ; 3-hydroxyacyl-CoA dehydrogenase / enoyl-CoA hydratase / 3-hydroxybutyryl-CoA epimerase / enoyl-CoA isomerase: fadB.
  Propenoyl-CoA <=> Propanoyl-CoA. Propanoyl-CoA + NADP+ <=> Propenoyl-CoA + NADPH + H+ (R00919, EC 1.3.1.-). Catalysed by acrylyl-CoA reductase (NADPH): AW19_2820.
  2-Hydroxymuconate <=> gamma-Oxalocrotonate (R03966, EC 5.3.2.6). Catalysed by 4-oxalocrotonate tautomerase: dmpI (AW19_3392).
  Acetaldehyde <=> Acetyl-CoA. Acetaldehyde + CoA + NAD+ <=> Acetyl-CoA + NADH + H+ (R00228, EC 1.2.1.10). Catalysed by acetaldehyde dehydrogenase / alcohol dehydrogenase: adhE (AW19_1111).
  2-Hydroxy-5-methyl-cis,cis-muconate <=> 2-Oxo-5-methyl-cis-muconate (R05389, EC 5.3.2.6). Catalysed by 4-oxalocrotonate tautomerase: dmpI.
  Propanal <=> Propanoyl-CoA. Propanal + NAD+ + CoA <=> Propanoyl-CoA + NADH + H+ (R09097, EC 1.2.1.87). Catalysed by propionaldehyde dehydrogenase: AW19_708.
  3-Oxo-OPC8-CoA <=> OPC6-CoA. OPC6-CoA + Acetyl-CoA <=> CoA + 3-Oxo-OPC8-CoA (R07891, EC 2.3.1.16). Catalysed by acetyl-CoA acyltransferase: fadI, fadA.
  3-Oxo-OPC6-CoA <=> OPC4-CoA. OPC4-CoA + Acetyl-CoA <=> CoA + 3-Oxo-OPC6-CoA (R07895, EC 2.3.1.16). Catalysed by acetyl-CoA acyltransferase: fadI, fadA.
  3-Oxo-OPC4-CoA <=> (+)-7-Isojasmonic acid CoA. (+)-7-Isojasmonic acid CoA + Acetyl-CoA <=> CoA + 3-Oxo-OPC4-CoA (R07899, EC 2.3.1.16). Catalysed by acetyl-CoA acyltransferase: fadI, fadA.
  2-Oxoglutarate <=> L-Glutamate. L-Glutamate + NADP+ + H2O <=> 2-Oxoglutarate + Ammonia + NADPH + H+ (R00248, EC 1.4.1.13, 1.4.1.4). Catalysed by glutamate dehydrogenase (NADP+): gdhA (AW19_3403); glutamate synthase (NADPH) large chain: gltB (AW19_2753); glutamate synthase (NADPH) small chain: gltD (AW19_2754).
  trans-Anhydromevalonate 5-phosphate <=> Isopentenyl phosphate. trans-Anhydromevalonate 5-phosphate <=> Isopentenyl phosphate + CO2 (R12895, EC 4.1.1.126). Catalysed by flavin prenyltransferase: AW19_1885.
  5-Oxopentanoate <=> Glutarate. 5-Oxopentanoate + NAD+ + H2O <=> Glutarate + NADH + H+ (R02401, EC 1.2.1.20). Catalysed by succinate-semialdehyde dehydrogenase / glutarate-semialdehyde dehydrogenase: AW19_2806.
  L-Lysine <=> D-Lysine (R00460, EC 5.1.1.10). Catalysed by amino-acid racemase: AW19_1914.
  2-Oxoadipate <=> (R)-2-Hydroxyglutarate. 2-Oxoadipate + Oxygen <=> (R)-2-Hydroxyglutarate + CO2 (R13011, EC 1.13.11.93). Catalysed by 2-oxoadipate dioxygenase/decarboxylase: AW19_1685.
  (R)-2-Hydroxyglutarate <=> 2-Oxoglutarate (R13036, EC 1.1.-.-). Catalysed by (R)-2-hydroxyglutarate dehydrogenase: AW19_1381.
  Hydroxypyruvate <=> D-Glycerate. D-Glycerate + NAD+ <=> Hydroxypyruvate + NADH + H+ (R01388, EC 1.1.1.81). Catalysed by glyoxylate/hydroxypyruvate/2-ketogluconate reductase: ghrB (AW19_3309); glyoxylate/hydroxypyruvate reductase: ghrA (AW19_1019).
  D-Glycerate <=> 2-Phospho-D-glycerate. D-Glycerate + ATP <=> 2-Phospho-D-glycerate + ADP (R08572, EC 2.7.1.165). Catalysed by glycerate 2-kinase: garK (AW19_3714).
  2-Phosphoglycolate <=> Glycolate. 2-Phosphoglycolate + H2O <=> Glycolate + Orthophosphate (R01334, EC 3.1.3.18). Catalysed by phosphoglycolate phosphatase: gph (AW19_3489).
  Hydroxypyruvate <=> D-Glycerate. D-Glycerate + NADP+ <=> Hydroxypyruvate + NADPH + H+ (R01392, EC 1.1.1.79, 1.1.1.81). Catalysed by glyoxylate/hydroxypyruvate/2-ketogluconate reductase: ghrB; glyoxylate/hydroxypyruvate reductase: ghrA.
  Uridine <=> alpha-D-Ribose 1-phosphate. Uridine + Orthophosphate <=> Uracil + alpha-D-Ribose 1-phosphate (R01876, EC 2.4.2.2, 2.4.2.3). Catalysed by uridine phosphorylase: udp (AW19_2953); purine/pyrimidine-nucleoside phosphorylase: AW19_2149.
  D-Xylulose <=> D-Xylulose 5-phosphate. ATP + D-Xylulose <=> ADP + D-Xylulose 5-phosphate (R01639, EC 2.7.1.17). Catalysed by xylulokinase: xylB (AW19_3345).
  5-Carboxy-2-pentenoyl-CoA <=> (3S)-3-Hydroxyadipyl-CoA. 5-Carboxy-2-pentenoyl-CoA + H2O <=> (3S)-3-Hydroxyadipyl-CoA (R06942, EC 4.2.1.17). Catalysed by 3-hydroxyacyl-CoA dehydrogenase / enoyl-CoA hydratase / 3-hydroxybutyryl-CoA epimerase: fadJ; 3-hydroxyacyl-CoA dehydrogenase / enoyl-CoA hydratase / 3-hydroxybutyryl-CoA epimerase / enoyl-CoA isomerase: fadB.
  (3S)-3-Hydroxyadipyl-CoA <=> 3-Oxoadipyl-CoA. (3S)-3-Hydroxyadipyl-CoA + NAD+ <=> 3-Oxoadipyl-CoA + NADH + H+ (R06941, EC 1.1.1.35). Catalysed by 3-hydroxyacyl-CoA dehydrogenase / enoyl-CoA hydratase / 3-hydroxybutyryl-CoA epimerase: fadJ; 3-hydroxyacyl-CoA dehydrogenase / enoyl-CoA hydratase / 3-hydroxybutyryl-CoA epimerase / enoyl-CoA isomerase: fadB.
  3-Oxoadipyl-CoA <=> Succinyl-CoA. Succinyl-CoA + Acetyl-CoA <=> CoA + 3-Oxoadipyl-CoA (R00829, EC 2.3.1.16). Catalysed by acetyl-CoA acyltransferase: fadI, fadA.
  3,4-Dihydroxy-L-phenylalanine <=> 4,5-seco-Dopa. 3,4-Dihydroxy-L-phenylalanine + Oxygen <=> 4,5-seco-Dopa (R08836, EC 1.13.11.-). Catalysed by 4,5-DOPA dioxygenase extradiol: AW19_2670.
  Coproporphyrin III <=> Fe-coproporphyrin III. Fe-coproporphyrin III + 2 H+ <=> Coproporphyrin III + Fe2+ (R11329, EC 4.99.1.9). Catalysed by protoporphyrin/coproporphyrin ferrochelatase: hemH.
  L-Leucine <=> 4-Methyl-2-oxopentanoate. L-Leucine + 2-Oxoglutarate <=> 4-Methyl-2-oxopentanoate + L-Glutamate (R01090, EC 2.6.1.42). Catalysed by branched-chain amino acid aminotransferase: ilvE.
  D-Fructose 6-phosphate <=> D-Mannose 6-phosphate. D-Mannose 6-phosphate <=> D-Fructose 6-phosphate (R00772, EC 5.3.1.8). Catalysed by mannose-6-phosphate isomerase: manA (AW19_1221).
  Oxaloacetate <=> L-Aspartate. L-Aspartate + 2-Oxoglutarate <=> Oxaloacetate + L-Glutamate (R00355, EC 2.6.1.1). Catalysed by aspartate aminotransferase: aspC.
  Pyruvate <=> L-Alanine. L-Alanine + 2-Oxoglutarate <=> Pyruvate + L-Glutamate (R00258, EC 2.6.1.2). Catalysed by alanine-synthesizing transaminase: AW19_1863.
  N-Acetyl-L-citrulline <=> L-Citrulline. N-Acetyl-L-citrulline + H2O <=> Acetate + L-Citrulline (R09107, EC 3.5.1.16). Catalysed by acetylornithine deacetylase: argE.
  Anthraniloyl-CoA <=> 2-Methylquinolin-4-ol. Anthraniloyl-CoA + 2 Malonyl-CoA <=> 2-Methylquinolin-4-ol + 3 CO2 + 3 CoA (R12049, EC 2.3.1.-). Catalysed by acyl carrier protein: acpP (AW19_1584), AW19_3.
  Indoleglycerol phosphate <=> Indole. Indoleglycerol phosphate <=> Indole + D-Glyceraldehyde 3-phosphate (R02340, EC 4.2.1.20). Catalysed by tryptophan synthase alpha chain: trpA; tryptophan synthase beta chain: trpB.
  Acetate <=> Acetyl-CoA. ATP + Acetate + CoA <=> AMP + Diphosphate + Acetyl-CoA (R00235, EC 6.2.1.1). Catalysed by acetyl-CoA synthetase: acs (AW19_3585).
  CO2 <=> Formate. CO2 + Hydrogen <=> Formate (R12754, EC 1.17.98.5). Catalysed by formate dehydrogenase (hydrogenase) / hydrogen-dependent carbon dioxide reductase: AW19_3721, AW19_642.
  5,10-Methylenetetrahydrofolate <=> 5-Methyltetrahydrofolate. 5-Methyltetrahydrofolate + NAD+ <=> 5,10-Methylenetetrahydrofolate + NADH + H+ (R07168, EC 1.5.1.54). Catalysed by methylenetetrahydrofolate reductase (NADH): metF (AW19_3094).
  L-4-Hydroxyphenylglycine + L-Arginine + L-Serine <=> Nocardicin G. 5 ATP + 3 L-4-Hydroxyphenylglycine + L-Arginine + L-Serine + H2O <=> 5 AMP + 5 Diphosphate + Nocardicin G + L-4-Hydroxyphenylglycyl-L-arginine (R10880). Catalysed by MbtH protein: mbtH (AW19_2625).
  Thiamin monophosphate <=> Thiamine. Thiamin monophosphate + H2O <=> Thiamine + Orthophosphate (R02135, EC 3.1.3.1, 3.1.3.100). Catalysed by alkaline phosphatase: phoA; ribosome biogenesis GTPase / thiamine phosphate phosphatase: rsgA (AW19_3742).
  UDP-N-acetyl-alpha-D-glucosamine <=> UDP-2-acetamido-4-dehydro-2,6-dideoxyglucose. UDP-N-acetyl-alpha-D-glucosamine <=> UDP-2-acetamido-4-dehydro-2,6-dideoxyglucose + H2O (R10266, EC 4.2.1.135). Catalysed by UDP-N-acetylglucosamine 4,6-dehydratase: AW19_2047.
  L-Threonine <=> 2-Oxobutanoate. L-Threonine <=> 2-Oxobutanoate + Ammonia (R00996, EC 4.3.1.19). Catalysed by threonine dehydratase: ilvA (AW19_3057), AW19_3300.
  (Gal)1 (GlcNAc)2 (S)1 <=> (Gal)1 (GlcNAc)1 (S)1. G13074 + H2O <=> G01391 + N-Acetyl-D-glucosamine (R07809, EC 3.2.1.52). Catalysed by hexosaminidase: chb (AW19_483).
  (Gal)1 (GlcNAc)2 (S)2 <=> (Gal)1 (GlcNAc)1 (S)1. G13073 + H2O <=> G01391 + N-Acetyl-D-glucosamine 6-sulfate (R07810, EC 3.2.1.52). Catalysed by hexosaminidase: chb.
  7,8-Dihydroneopterin 3'-triphosphate <=> 6-Pyruvoyltetrahydropterin. 7,8-Dihydroneopterin 3'-triphosphate <=> 6-Pyruvoyltetrahydropterin + Triphosphate (R04286, EC 4.2.3.12). Catalysed by 6-pyruvoyltetrahydropterin/6-carboxytetrahydropterin synthase: queD.
  N-Acetyl-D-mannosamine <=> N-Acetyl-D-mannosamine 6-phosphate. ATP + N-Acetyl-D-mannosamine <=> ADP + N-Acetyl-D-mannosamine 6-phosphate (R02705, EC 2.7.1.60). Catalysed by N-acylmannosamine kinase: nanK (AW19_356).
  Ammonia <=> L-Glutamine. ATP + L-Glutamate + Ammonia <=> ADP + Orthophosphate + L-Glutamine (R00253, EC 6.3.1.2). Catalysed by glutamine synthetase: glnA (AW19_3222).
  (2R)-3-Sulfolactate <=> 3-Sulfopyruvate. (2R)-3-Sulfolactate + NAD+ <=> 3-Sulfopyruvate + NADH + H+ (R07136, EC 1.1.1.37). Catalysed by malate dehydrogenase: mdh.
  3-Oxopropanoate <=> Acetyl-CoA. 3-Oxopropanoate + CoA + NAD+ <=> Acetyl-CoA + CO2 + NADH + H+ (R00705, EC 1.2.1.18, 1.2.1.27). Catalysed by malonate-semialdehyde dehydrogenase (acetylating) / methylmalonate-semialdehyde dehydrogenase: mmsA (AW19_3420).
  3-Oxopropanoate <=> Acetyl-CoA. 3-Oxopropanoate + CoA + NADP+ <=> Acetyl-CoA + CO2 + NADPH + H+ (R00706, EC 1.2.1.18). Catalysed by malonate-semialdehyde dehydrogenase (acetylating) / methylmalonate-semialdehyde dehydrogenase: mmsA.
  O-Phospho-L-homoserine <=> L-Threonine. O-Phospho-L-homoserine + H2O <=> L-Threonine + Orthophosphate (R01466, EC 4.2.3.1). Catalysed by threonine synthase: thrC (AW19_3944).
  Reduced FMN <=> FMN. Reduced FMN + NAD+ <=> FMN + NADH + H+ (R05705, EC 1.5.1.41). Catalysed by NAD(P)H-flavin reductase: fre (AW19_2938).
  Ascorbate <=> L-Ascorbate 6-phosphate. Protein N(pi)-phospho-L-histidine + Ascorbate <=> Protein histidine + L-Ascorbate 6-phosphate (R07671, EC 2.7.1.194). Catalysed by ascorbate PTS system EIIA or EIIAB component: AW19_1874; ascorbate PTS system EIIB component: AW19_1875; ascorbate PTS system EIIC component: AW19_1876.
  L-Ribulose 5-phosphate <=> D-Xylulose 5-phosphate (R05850, EC 5.1.3.4). Catalysed by L-ribulose-5-phosphate 4-epimerase: araD (AW19_1179).
  1-Dephospho-KDO2-lipid A <=> 1-PEtN-KDO2-lipid A. Phosphatidylethanolamine + 1-Dephospho-KDO2-lipid A <=> Diacylglycerol + 1-PEtN-KDO2-lipid A (R12202, EC 2.7.8.43). Catalysed by lipid A ethanolaminephosphotransferase: eptA (AW19_1353).
  L-Serine <=> Pyruvate. L-Serine <=> Pyruvate + Ammonia (R00220, EC 4.3.1.17, 4.3.1.19). Catalysed by L-serine dehydratase: AW19_1497, AW19_1750; threonine dehydratase: ilvA, AW19_3300.
  8-Amino-7-(carboxyamino)nonanoate <=> Dethiobiotin. 8-Amino-7-(carboxyamino)nonanoate + ATP <=> Dethiobiotin + ADP + Orthophosphate (R12934, EC 6.3.3.3). Catalysed by dethiobiotin synthetase: bioD.
  Decaprenol phosphate + UDP-N-acetyl-D-glucosamine <=> GlcNAc-pyrophosphoryldecaprenol. UDP-N-acetyl-D-glucosamine + Decaprenol phosphate <=> UMP + GlcNAc-pyrophosphoryldecaprenol (R12075, EC 2.7.8.35). Catalysed by UDP-GlcNAc:undecaprenyl-phosphate/decaprenyl-phosphate GlcNAc-1-phosphate transferase: wecA (AW19_3038).
  S-Adenosyl-L-methionine <=> S-Adenosyl-L-homocysteine. S-Adenosyl-L-methionine + DNA cytosine <=> S-Adenosyl-L-homocysteine + 5-Methylcytosine in DNA (R04858, EC 2.1.1.37). Catalysed by DNA (cytosine-5)-methyltransferase 1: dcm (AW19_2735).
  1D-myo-Inositol 3-phosphate <=> myo-Inositol. 1D-myo-Inositol 3-phosphate + H2O <=> myo-Inositol + Orthophosphate (R01187, EC 3.1.3.25). Catalysed by myo-inositol-1(or 4)-monophosphatase: suhB (AW19_194).
  L-Arginine <=> Agmatine. L-Arginine <=> Agmatine + CO2 (R00566, EC 4.1.1.19). Catalysed by arginine decarboxylase: speA (AW19_2400).
  6-Phospho-D-gluconate <=> 2-Dehydro-3-deoxy-6-phospho-D-gluconate. 6-Phospho-D-gluconate <=> 2-Dehydro-3-deoxy-6-phospho-D-gluconate + H2O (R02036, EC 4.2.1.12). Catalysed by phosphogluconate dehydratase: edd (AW19_1839).
  (S)-Malate <=> Pyruvate + CO2. (S)-Malate + NADP+ <=> Pyruvate + CO2 + NADPH + H+ (R00216, EC 1.1.1.40). Catalysed by malate dehydrogenase (oxaloacetate-decarboxylating)(NADP+): maeB (AW19_347).
  sn-Glycerol 3-phosphate <=> 1-Acyl-sn-glycerol 3-phosphate. sn-Glycerol 3-phosphate + Acyl-CoA <=> 1-Acyl-sn-glycerol 3-phosphate + CoA (R00851, EC 2.3.1.15). Catalysed by glycerol-3-phosphate O-acyltransferase: plsB (AW19_2862).
  1-Acyl-sn-glycerol 3-phosphate <=> Phosphatidate. Phosphatidate + CoA <=> 1-Acyl-sn-glycerol 3-phosphate + Acyl-CoA (R02241, EC 2.3.1.51). Catalysed by 1-acyl-sn-glycerol-3-phosphate acyltransferase: plsC (AW19_2657).
  (S)-1-Pyrroline-5-carboxylate <=> L-Proline. L-Proline + NAD+ <=> (S)-1-Pyrroline-5-carboxylate + NADH + H+ (R01248, EC 1.5.1.2). Catalysed by pyrroline-5-carboxylate reductase: proC.
  1,6-Anhydro-N-acetyl-beta-muramate <=> N-Acetylmuramic acid 6-phosphate. ATP + 1,6-Anhydro-N-acetyl-beta-muramate + H2O <=> ADP + N-Acetylmuramic acid 6-phosphate (R12755, EC 2.7.1.170). Catalysed by anhydro-N-acetylmuramic acid kinase: anmK (AW19_1343).
  Prephenate <=> L-Arogenate. Oxaloacetate + L-Arogenate <=> L-Aspartate + Prephenate (R01731, EC 2.6.1.57). Catalysed by aromatic-amino-acid transaminase: tyrB.
  alpha-D-Glucose 6-phosphate <=> D-Glucose 1-phosphate. D-Glucose 1-phosphate <=> alpha-D-Glucose 6-phosphate (R00959, EC 5.4.2.2). Catalysed by phosphoglucomutase: pgm.
  L-Ornithine <=> D-Ornithine (R00672, EC 5.1.1.10). Catalysed by amino-acid racemase: AW19_1914.
  L-Arogenate <=> L-Phenylalanine. L-Arogenate <=> L-Phenylalanine + H2O + CO2 (R00691, EC 4.2.1.51, 4.2.1.91). Catalysed by cyclohexadienyl dehydratase: AW19_5; chorismate mutase / prephenate dehydratase: pheA.
  N-Acetyl-D-glucosamine <=> N-Acetyl-D-glucosamine 6-phosphate. ATP + N-Acetyl-D-glucosamine <=> ADP + N-Acetyl-D-glucosamine 6-phosphate (R01201, EC 2.7.1.59). Catalysed by N-acetylglucosamine kinase: AW19_1556.
  L-Ornithine <=> Putrescine. L-Ornithine <=> Putrescine + CO2 (R00670, EC 4.1.1.17). Catalysed by ornithine decarboxylase: speC (AW19_2429), AW19_3826.
  Hexadecanoic acid <=> Palmitoyl-CoA. ATP + Hexadecanoic acid + CoA <=> AMP + Palmitoyl-CoA + Diphosphate (R01280, EC 6.2.1.3). Catalysed by long-chain-fatty-acid---CoA ligase: fadD (AW19_1058), AW19_3997.
  Ubiquinone + NADH + H+ => Ubiquinol + NAD+. Ubiquinone + NADH + H+ + 4 H+ <=> Ubiquinol + NAD+ + 4 H+ (R11945, EC 7.1.1.2). Catalysed by NADH-quinone oxidoreductase subunit A: AW19_1861; NADH-quinone oxidoreductase subunit B: nuoB (AW19_1860); NADH-quinone oxidoreductase subunit E: nuoE (AW19_1858); NADH-quinone oxidoreductase subunit F: nuoF (AW19_1857); NADH-quinone oxidoreductase subunit G: nuoG (AW19_1856); NADH-quinone oxidoreductase subunit H: nuoH (AW19_1855); NADH-quinone oxidoreductase subunit I: AW19_1854; NADH-quinone oxidoreductase subunit J: nuoJ (AW19_1853); NADH-quinone oxidoreductase subunit K: nuoK (AW19_1852); NADH-quinone oxidoreductase subunit L: nuoL (AW19_1851); NADH-quinone oxidoreductase subunit M: nuoM (AW19_1850); NADH-quinone oxidoreductase subunit N: nuoN (AW19_1849); NADH-quinone oxidoreductase subunit C/D: nuoC (AW19_1859).
  D-Ribose 5-phosphate <=> 5-Phospho-alpha-D-ribose 1-diphosphate. ATP + D-Ribose 5-phosphate <=> AMP + 5-Phospho-alpha-D-ribose 1-diphosphate (R01049, EC 2.7.6.1). Catalysed by ribose-phosphate pyrophosphokinase: prs (AW19_1004).
  2-Oxoadipate <=> Glutaryl-CoA. 2-Oxoadipate + CoA + NAD+ <=> Glutaryl-CoA + CO2 + NADH + H+ (R01933, EC 1.2.1.-). Catalysed by dihydrolipoyl dehydrogenase: AW19_3080, lpdA; 2-oxoglutarate dehydrogenase E2 component (dihydrolipoamide succinyltransferase): sucB.
  Malonyl-[acyl-carrier protein] + Hexadecanoyl-[acp] <=> 3-Oxostearoyl-[acp]. Hexadecanoyl-[acp] + Malonyl-[acyl-carrier protein] <=> 3-Oxostearoyl-[acp] + Acyl-carrier protein + CO2 (R07762, EC 2.3.1.179, 2.3.1.41). Catalysed by 3-oxoacyl-[acyl-carrier-protein] synthase I: fabB; 3-oxoacyl-[acyl-carrier-protein] synthase II: fabF.
  3-Oxostearoyl-[acp] <=> (3R)-3-Hydroxyoctadecanoyl-[acyl-carrier protein]. 3-Oxostearoyl-[acp] + NADPH + H+ <=> (3R)-3-Hydroxyoctadecanoyl-[acyl-carrier protein] + NADP+ (R07763, EC 1.1.1.100). Catalysed by 3-oxoacyl-[acyl-carrier protein] reductase: AW19_1275, fabG, AW19_4.
  (3R)-3-Hydroxyoctadecanoyl-[acyl-carrier protein] <=> (2E)-Octadecenoyl-[acp]. (3R)-3-Hydroxyoctadecanoyl-[acyl-carrier protein] <=> (2E)-Octadecenoyl-[acp] + H2O (R07764, EC 2.3.1.-, 4.2.1.-). Catalysed by 3-hydroxyacyl-[acyl-carrier-protein] dehydratase: fabZ.
  Octanoic acid <=> [Lipoyl-carrier protein E2]-N6-octanoyl-L-lysine. ATP + Octanoic acid + Lipoyl-carrier protein E2 <=> [Lipoyl-carrier protein E2]-N6-octanoyl-L-lysine + AMP + Diphosphate (R12429, EC 6.3.1.20). Catalysed by lipoate---protein ligase: lplA (AW19_1390).
  Retinol <=> Retinal. Retinol + NAD+ <=> Retinal + NADH + H+ (R02124, EC 1.1.1.1). Catalysed by S-(hydroxymethyl)glutathione dehydrogenase / alcohol dehydrogenase: AW19_631.
  CoA <=> Acyl-carrier protein. CoA + Apo-[acyl-carrier protein] <=> Adenosine 3',5'-bisphosphate + Acyl-carrier protein (R01625, EC 2.7.8.7). Catalysed by holo-[acyl-carrier protein] synthase: acpS (AW19_168); enterobactin synthetase component D / holo-[acyl-carrier protein] synthase: AW19_771, AW19_809.
  Acyl-carrier protein <=> Pantetheine 4'-phosphate. Acyl-carrier protein + H2O <=> Pantetheine 4'-phosphate + Apo-[acyl-carrier protein] (R01623, EC 3.1.4.14). Catalysed by acyl carrier protein phosphodiesterase: AW19_2134.
  Pantetheine 4'-phosphate <=> Dephospho-CoA. Dephospho-CoA + H2O <=> Pantetheine 4'-phosphate + AMP (R03036, EC 3.6.1.9). Catalysed by nucleoside triphosphate diphosphatase: mazG (AW19_4081).
  (S)-3-Hydroxybutanoyl-CoA <=> (R)-3-Hydroxybutanoyl-CoA (R03276, EC 5.1.2.3). Catalysed by 3-hydroxyacyl-CoA dehydrogenase / enoyl-CoA hydratase / 3-hydroxybutyryl-CoA epimerase: fadJ; 3-hydroxyacyl-CoA dehydrogenase / enoyl-CoA hydratase / 3-hydroxybutyryl-CoA epimerase / enoyl-CoA isomerase: fadB.
  Crotonoyl-CoA <=> Butanoyl-CoA. Butanoyl-CoA + NAD+ <=> Crotonoyl-CoA + NADH + H+ (R01171, EC 1.3.1.44). Catalysed by enoyl-[acyl-carrier protein] reductase / trans-2-enoyl-CoA reductase (NAD+): AW19_3288.
  Propanoyl-CoA <=> Propanoyl phosphate. Propanoyl-CoA + Orthophosphate <=> Propanoyl phosphate + CoA (R00921, EC 2.3.1.222, 2.3.1.8). Catalysed by phosphate acetyltransferase: pta; phosphate propanoyltransferase: AW19_712.
  Propanoyl-CoA <=> 2-Methylacetoacetyl-CoA. Propanoyl-CoA + Acetyl-CoA <=> CoA + 2-Methylacetoacetyl-CoA (R00927, EC 2.3.1.16). Catalysed by acetyl-CoA acyltransferase: fadI, fadA.
  2,5-Dichloro-4-oxohex-2-enedioate <=> 2,5-Dichloro-carboxymethylenebut-2-en-4-olide. 2,5-Dichloro-carboxymethylenebut-2-en-4-olide + H2O <=> 2,5-Dichloro-4-oxohex-2-enedioate (R06835, EC 3.1.1.45). Catalysed by carboxymethylenebutenolidase: AW19_2954.
  Fumarate <=> L-Aspartate. L-Aspartate <=> Fumarate + Ammonia (R00490, EC 4.3.1.1). Catalysed by aspartate ammonia-lyase: aspA (AW19_3725).
  L-Glutamate <=> L-Glutamine. L-Glutamine + H2O <=> L-Glutamate + Ammonia (R00256, EC 3.5.1.2, 6.3.5.5). Catalysed by glutaminase: glsA (AW19_2422), glsA (AW19_2694), glsA (AW19_950); carbamoyl-phosphate synthase large subunit: carB; carbamoyl-phosphate synthase small subunit: carA.
  2-Oxoglutaramate <=> 2-Oxoglutarate. 2-Oxoglutaramate + H2O <=> 2-Oxoglutarate + Ammonia (R00269, EC 3.5.1.3). Catalysed by omega-amidase: AW19_2214.
  L-Glutamate <=> D-Glutamate (R00260, EC 5.1.1.3). Catalysed by glutamate racemase: murI (AW19_3072).
  2-Oxoglutarate <=> L-Glutamate. 2 L-Glutamate + NADP+ <=> L-Glutamine + 2-Oxoglutarate + NADPH + H+ (R00114, EC 1.4.1.13). Catalysed by glutamate synthase (NADPH) large chain: gltB; glutamate synthase (NADPH) small chain: gltD.
  L-Glutamate <=> (S)-1-Pyrroline-5-carboxylate. (S)-1-Pyrroline-5-carboxylate + NAD+ + 2 H2O <=> L-Glutamate + NADH + H+ (R00707, EC 1.2.1.88). Catalysed by RHH-type transcriptional regulator, proline utilization regulon repressor / proline dehydrogenase / delta 1-pyrroline-5-carboxylate dehydrogenase: putA.
  2-Hydroxy-3-oxopropanoate <=> 2-Dehydro-3-deoxy-D-glucarate. 2-Hydroxy-3-oxopropanoate + Pyruvate <=> 2-Dehydro-3-deoxy-D-glucarate (R03277, EC 4.1.2.20). Catalysed by 2-dehydro-3-deoxyglucarate aldolase: garL (AW19_3711).
  Glyoxylate <=> Glycolate. Glycolate + NADP+ <=> Glyoxylate + NADPH + H+ (R00465, EC 1.1.1.79). Catalysed by glyoxylate/hydroxypyruvate/2-ketogluconate reductase: ghrB; glyoxylate/hydroxypyruvate reductase: ghrA.
  (4R)-4-Hydroxy-2-oxoglutarate <=> L-erythro-4-Hydroxyglutamate. L-erythro-4-Hydroxyglutamate + 2-Oxoglutarate <=> (4R)-4-Hydroxy-2-oxoglutarate + L-Glutamate (R05052, EC 2.6.1.1). Catalysed by aspartate aminotransferase: aspC.
  L-erythro-4-Hydroxyglutamate <=> L-1-Pyrroline-3-hydroxy-5-carboxylate. L-1-Pyrroline-3-hydroxy-5-carboxylate + NAD+ + 2 H2O <=> L-erythro-4-Hydroxyglutamate + NADH + H+ (R04444, EC 1.2.1.88). Catalysed by RHH-type transcriptional regulator, proline utilization regulon repressor / proline dehydrogenase / delta 1-pyrroline-5-carboxylate dehydrogenase: putA.
  L-erythro-4-Hydroxyglutamate <=> L-1-Pyrroline-3-hydroxy-5-carboxylate. L-1-Pyrroline-3-hydroxy-5-carboxylate + NADP+ + 2 H2O <=> L-erythro-4-Hydroxyglutamate + NADPH + H+ (R04445, EC 1.2.1.88). Catalysed by RHH-type transcriptional regulator, proline utilization regulon repressor / proline dehydrogenase / delta 1-pyrroline-5-carboxylate dehydrogenase: putA.
  L-erythro-4-Hydroxyglutamate <=> L-4-Hydroxyglutamate semialdehyde. L-erythro-4-Hydroxyglutamate + NADH + H+ <=> L-4-Hydroxyglutamate semialdehyde + NAD+ + H2O (R05051, EC 1.2.1.88). Catalysed by RHH-type transcriptional regulator, proline utilization regulon repressor / proline dehydrogenase / delta 1-pyrroline-5-carboxylate dehydrogenase: putA.
  Pyridoxine <=> Pyridoxine phosphate. ATP + Pyridoxine <=> ADP + Pyridoxine phosphate (R01909, EC 2.7.1.35). Catalysed by pyridoxine kinase: AW19_1339.
  Pyridoxine <=> Pyridoxine phosphate. Pyridoxine + Orthophosphate <=> Pyridoxine phosphate + H2O (R01911, EC 3.1.3.74). Catalysed by sugar-phosphatase / pyridoxal phosphatase: AW19_2995.
  Glycine <=> L-2-Amino-3-oxobutanoic acid. Acetyl-CoA + Glycine <=> CoA + L-2-Amino-3-oxobutanoic acid (R00371, EC 2.3.1.29). Catalysed by glycine C-acetyltransferase: kbl (AW19_3133).
  Glycine <=> L-Threonine. L-Threonine <=> Glycine + Acetaldehyde (R00751, EC 4.1.2.48). Catalysed by threonine aldolase: ltaE (AW19_1726).
  L-Threonine <=> L-2-Amino-3-oxobutanoic acid. L-Threonine + NAD+ <=> L-2-Amino-3-oxobutanoic acid + NADH + H+ (R01465, EC 1.1.1.103). Catalysed by threonine 3-dehydrogenase: tdh (AW19_3132).
  Ammonia <=> Hydroxylamine. Ammonia + NAD+ + H2O <=> Hydroxylamine + NADH + H+ (R00143, EC 1.7.99.1). Catalysed by hydroxylamine reductase: hcp (AW19_1722).
  Acetate <=> Acetyl adenylate. ATP + Acetate <=> Diphosphate + Acetyl adenylate (R00316, EC 6.2.1.1). Catalysed by acetyl-CoA synthetase: acs.
  Acetyl adenylate <=> Acetyl-CoA. Acetyl adenylate + CoA <=> AMP + Acetyl-CoA (R00236, EC 6.2.1.1). Catalysed by acetyl-CoA synthetase: acs.
  Methylphosphonate <=> alpha-D-Ribose 1-methylphosphonate 5-triphosphate. ATP + Methylphosphonate <=> alpha-D-Ribose 1-methylphosphonate 5-triphosphate + Adenine (R10185, EC 2.7.8.37). Catalysed by alpha-D-ribose 1-methylphosphonate 5-triphosphate synthase subunit PhnL: phnL (AW19_3839); alpha-D-ribose 1-methylphosphonate 5-triphosphate synthase subunit PhnI: AW19_3842; alpha-D-ribose 1-methylphosphonate 5-triphosphate synthase subunit PhnH: phnH (AW19_3843); alpha-D-ribose 1-methylphosphonate 5-triphosphate synthase subunit PhnG: phnG (AW19_3844).
  alpha-D-Ribose 1-methylphosphonate 5-triphosphate <=> alpha-D-Ribose 1-methylphosphonate 5-phosphate. alpha-D-Ribose 1-methylphosphonate 5-triphosphate + H2O <=> alpha-D-Ribose 1-methylphosphonate 5-phosphate + Diphosphate (R10186, EC 3.6.1.63). Catalysed by alpha-D-ribose 1-methylphosphonate 5-triphosphate diphosphatase: phnM (AW19_3838).
  alpha-D-Ribose 1-methylphosphonate 5-phosphate <=> alpha-D-Ribose 1,2-cyclic phosphate 5-phosphate. alpha-D-Ribose 1-methylphosphonate 5-phosphate + S-Adenosyl-L-methionine + Reduced acceptor <=> alpha-D-Ribose 1,2-cyclic phosphate 5-phosphate + Methane + L-Methionine + 5'-Deoxyadenosine + Acceptor (R10204, EC 4.7.1.1). Catalysed by alpha-D-ribose 1-methylphosphonate 5-phosphate C-P lyase: phnJ (AW19_3841).
  alpha-D-Ribose 1,2-cyclic phosphate 5-phosphate <=> D-Ribose 1,5-bisphosphate. alpha-D-Ribose 1,2-cyclic phosphate 5-phosphate + H2O <=> D-Ribose 1,5-bisphosphate (R10205, EC 3.1.4.55). Catalysed by phosphoribosyl 1,2-cyclic phosphate phosphodiesterase: phnP (AW19_3836).
  D-Ribose 1,5-bisphosphate <=> 5-Phospho-alpha-D-ribose 1-diphosphate. D-Ribose 1,5-bisphosphate + ATP <=> 5-Phospho-alpha-D-ribose 1-diphosphate + ADP (R06836, EC 2.7.4.23). Catalysed by ribose 1,5-bisphosphokinase: phnN (AW19_3837).
  Acetyl phosphate <=> Acetate. Acetyl phosphate + H2O <=> Acetate + Orthophosphate (R00317, EC 3.6.1.7). Catalysed by acylphosphatase: yccX (AW19_1639).
  Pyruvate <=> Acetyl-CoA. Acetyl-CoA + Formate <=> CoA + Pyruvate (R00212, EC 2.3.1.54). Catalysed by formate C-acetyltransferase: pflB (AW19_1699).
  Pyruvate <=> (R)-Lactate. (R)-Lactate + NAD+ <=> Pyruvate + NADH + H+ (R00704, EC 1.1.1.28). Catalysed by D-lactate dehydrogenase (quinone): AW19_579; D-lactate dehydrogenase: ldhA (AW19_1302).
  Pyruvate <=> L-Cysteine. L-Cysteine + H2O <=> Hydrogen sulfide + Pyruvate + Ammonia (R00782, EC 4.4.1.1, 4.4.1.13, 4.4.1.28). Catalysed by cystathionine gamma-lyase: metB; cysteine-S-conjugate beta-lyase: metC; cysteine-S-conjugate beta-lyase: malY; L-cysteine desulfidase: AW19_2089.
  L-Cystine <=> Thiocysteine. L-Cystine + H2O <=> Pyruvate + Ammonia + Thiocysteine (R02408, EC 4.4.1.1, 4.4.1.13). Catalysed by cystathionine gamma-lyase: metB; cysteine-S-conjugate beta-lyase: metC; cysteine-S-conjugate beta-lyase: malY.
  L-Cysteate <=> 3-Sulfopyruvate. L-Cysteate + 2-Oxoglutarate <=> 3-Sulfopyruvate + L-Glutamate (R02433, EC 2.6.1.1). Catalysed by aspartate aminotransferase: aspC.
  D-Alanine <=> D-Alanyl-D-alanine. ATP + 2 D-Alanine <=> ADP + Orthophosphate + D-Alanyl-D-alanine (R01150, EC 6.3.2.4). Catalysed by D-alanine-D-alanine ligase: ddlA (AW19_2193), ddlB (AW19_4013).
  Pyruvate <=> Mercaptopyruvate. Mercaptopyruvate + Thioredoxin <=> Hydrogen sulfide + Pyruvate + Thioredoxin disulfide (R03105, EC 2.8.1.2). Catalysed by thiosulfate/3-mercaptopyruvate sulfurtransferase: sseA (AW19_589).
  L-Cysteine <=> D-Cysteine (R00903, EC 5.1.1.10). Catalysed by amino-acid racemase: AW19_1914.
  D-Cysteine <=> Pyruvate. D-Cysteine + H2O <=> Hydrogen sulfide + Ammonia + Pyruvate (R01874, EC 4.4.1.15). Catalysed by D-cysteine desulfhydrase: dcyD (AW19_901).
  Pyruvate <=> Acetate. Pyruvate + Ubiquinone + H2O <=> Acetate + Ubiquinol + CO2 (R03145, EC 1.2.5.1). Catalysed by pyruvate dehydrogenase (quinone): poxB (AW19_1724).
  3-Sulfinylpyruvate <=> 3-Sulfino-L-alanine. 3-Sulfino-L-alanine + 2-Oxoglutarate <=> 3-Sulfinylpyruvate + L-Glutamate (R02619, EC 2.6.1.1). Catalysed by aspartate aminotransferase: aspC.
  L-Cysteine + [Enzyme]-cysteine <=> [Enzyme]-S-sulfanylcysteine. [Enzyme]-cysteine + L-Cysteine <=> [Enzyme]-S-sulfanylcysteine + L-Alanine (R07460, EC 2.8.1.7). Catalysed by cysteine desulfurase: iscS (AW19_197).
